The Consensus Genome-Scale Metabolic Model of Yeast (hongzhonglu/digital_cell_course): One carbon pool by folate
Organism: Saccharomyces cerevisiae S288C
4 reactions and 3 genes.

- 5,10-methylenetetrahydrofolate + H+ + NADPH -> 5-methyltetrahydrofolate + NADP(+) in the cytoplasm. 5,10-methylenetetrahydrofolate reductase (NADPH) (EC 1.5.1.20), encoded by MET13 or MET12. PMID 21623372. model.S(601,63) curated (PR #222)
- 5,10-methylenetetrahydrofolate + NADP(+) <-> 5,10-methenyl-THF + NADPH in the cytoplasm. methylenetetrahydrofolate dehydrogenase (NADP) (EC 1.5.1.5, 3.5.4.9, 6.3.4.3), encoded by ADE3.
- 5,10-methenyl-THF + H2O <-> 10-formyl-THF + H+ in the cytoplasm. methenyltetrahydrofolate cyclohydrolase (EC 1.5.1.5, 3.5.4.9, 6.3.4.3), encoded by ADE3.
- ATP + formate + THF <-> 10-formyl-THF + ADP + phosphate in the cytoplasm. formate-tetrahydrofolate ligase (EC 1.5.1.5, 3.5.4.9, 6.3.4.3), encoded by ADE3. PMID 10871621, 1916088, 8852837.